Homo sapiens (matthiaskoenig/cy3sbml): Transport, Lysosomal
Organism: Homo sapiens
4 reactions.

- L-Glutamate [lysosome] -> L-Glutamate [cytosol]. Glutamate transport, lysosomal, no gene assigned.
- 10-Formyltetrahydrofolate [cytosol] <-> 10-Formyltetrahydrofolate [lysosome]. 10-Formyltetrahydrofolate lysosomal transport via diffusion, no gene assigned.
- 10fthf7glu c [cytosol] -> 10fthf7glu c [lysosome]. 7-glutamyl-10FTHF transport, lysosomal, no gene assigned.
- H2O [cytosol] <-> H2O [lysosome]. H2O transport, lysosomal, no gene assigned.